Path2Models BMID000000141505: Reactions with no subsystem (part 6 of 6)
Organism: Citrobacter koseri (strain ATCC BAA-895 / CDC 4225-83 / SGSC4696)
870 reactions and 573 genes.

- H(+) + pyruvate + isothiocyanic acid <=> H(+) + 3-mercaptopyruvate + hydrogen cyanide in the intracellular. 3-mercaptopyruvate:cyanide sulfurtransferase (EC 2.8.1.2), encoded by MetaCyc_GJ8L_261_MONOMER.
- pyruvate + N-acetyl-alpha-D-mannosamine <=> N-acetylneuraminate in the intracellular. MNXR61854_i (EC 4.1.3.3), encoded by MetaCyc_GJ8L_4615_MONOMER.
- pyruvate + hydroxylamine <=> H2O + pyruvate oxime in the intracellular. MNXR22557_i, no gene assigned.
- pyruvate + 3'-phospho-L-histidine <=> a [protein]-L-histidine + phosphoenolpyruvate in the intracellular. MNXR61613_i (EC 2.7.3.9), encoded by MetaCyc_GJ8L_376_MONOMER.
- 2 a biotinylated [BCCP monomer] <=> a biotinylated [BCCP dimer] in the intracellular. MNXR22800_i, no gene assigned.
- citrate + a [citrate-lyase] (acetyl form) <=> a [citrate-lyase] (citryl form) + acetate in the intracellular. MNXR20229_i (EC 2.8.3.10), encoded by MetaCyc_GJ8L_2535_MONOMER.
- oxaloacetate + a [citrate-lyase] (acetyl form) <=> a [citrate-lyase] (citryl form) in the intracellular. MNXR20228_i (EC 4.1.3.34), encoded by MetaCyc_GJ8L_2535_MONOMER.
- H2O + a RNA-DNA hybrid <=> DNA + a nucleoside monophosphate in the intracellular. MNXR61655_i (EC 3.1.26.4), encoded by MetaCyc_GJ8L_2961_MONOMER or MetaCyc_GJ8L_3176_MONOMER.
- DNA + an alkylated nucleobase <=> an alkylated DNA + H2O in the intracellular. MNXR61738_i (EC 3.2.2.21), encoded by MetaCyc_GJ8L_711_MONOMER.
- H2O + DNA <=> a 5'-phospho terminated DNA + a 3'-hydroxy terminated DNA in the intracellular. MNXR61647_i (EC 3.1.21.7), encoded by MetaCyc_GJ8L_3406_MONOMER.
- a polycistronic tRNA precursor <=> a polycistronic tRNA precursor + a tRNA precursor with a 5' extension and a long 3' trailer in the intracellular. MNXR24306_i (EC 3.1.26.12), encoded by MetaCyc_GJ8L_522_MONOMER or MetaCyc_GJ8L_1661_MONOMER or MetaCyc_GJ8L_1972_MONOMER or MetaCyc_GJ8L_4641_MONOMER.
- H(+) + ascorbate + L-dehydroascorbate <=> 2 Ascorbate radical in the intracellular. MNXR57496_i (EC 1.11.1.11), no gene assigned.
- 2 H2O + 2 Ascorbate radical <=> 2 H(+) + 2 ascorbate + hydrogen peroxide in the intracellular. MNXR56782_i (EC 1.11.1.11), no gene assigned.
- H(+) + 2 ascorbate + hydrogen peroxide <=> ascorbate + 2 H2O + L-dehydroascorbate in the intracellular. MNXR22154_i (EC 1.11.1.11), no gene assigned.
- H(+) + H2O + L-dehydroascorbate <=> dehydroascorbate (bicyclic form) in the intracellular. MNXR22392_i, no gene assigned.
- 3 H(+) + cyclic-2,3-O-oxalyl-L-threonate <=> dehydroascorbate (bicyclic form) in the intracellular. MNXR22397_i, no gene assigned.
- 3 H(+) + L-threonate + oxalate(2-) <=> hydrogen peroxide + dehydroascorbate (bicyclic form) in the intracellular. MNXR22393_i, no gene assigned.
- H(+) + 2,3-diketogulonate <=> dehydroascorbate (bicyclic form) in the intracellular. MNXR22391_i, no gene assigned.
- keto-D-fructuronate <=> D-glucuronate in the intracellular. MNXR61965_i (EC 5.3.1.12), encoded by MetaCyc_GJ8L_4480_MONOMER.
- a quinone + (S)-malate <=> a quinol + oxaloacetate in the intracellular. MNXR37177_i (EC 1.1.5.4), encoded by MetaCyc_GJ8L_565_MONOMER or MetaCyc_GJ8L_1514_MONOMER or MetaCyc_GJ8L_3710_MONOMER or MetaCyc_GJ8L_4627_MONOMER.
- H2O + methyl β-D-glucoside 6-phosphate <=> methanol + beta-D-glucose 6-phosphate(2-) in the intracellular. MNXR63976_i (EC 3.2.1.86), encoded by MetaCyc_GJ8L_292_MONOMER.
- H2O + alpha,alpha-trehalose 6-phosphate(2-) <=> beta-D-glucose + beta-D-glucose 6-phosphate(2-) in the intracellular. MNXR24841_i (EC 3.2.1.93), encoded by MetaCyc_GJ8L_3565_MONOMER.
- H2O + alpha-lactose <=> beta-D-glucose + beta-D-galactose in the intracellular. MNXR61892_i (EC 3.2.1.108, 3.2.1.23), encoded by MetaCyc_GJ8L_2818_MONOMER.
- H2O + 6-phosphonato-beta-D-glucosyl-(1->4)-D-glucose(2-) <=> beta-D-glucose + beta-D-glucose 6-phosphate(2-) in the intracellular. MNXR61839_i (EC 3.2.1.86), encoded by MetaCyc_GJ8L_292_MONOMER.
- beta-D-galactose <=> alpha-D-galactose in the intracellular. MNXR8754_i (EC 5.1.3.3, 5.1.3.-), encoded by MetaCyc_GJ8L_2375_MONOMER.
- H(+) + alpha-D-galactose 1-phosphate(2-) + ADP <=> ATP + alpha-D-galactose in the intracellular. MNXR20373_i (EC 2.7.1.6), encoded by MetaCyc_GJ8L_2374_MONOMER.
- H2O + a beta-D-galactoside <=> beta-D-galactose + a non galactosylated galactose acceptor in the intracellular. MNXR61701_i (EC 3.2.1.23), encoded by MetaCyc_GJ8L_2818_MONOMER.
- beta-D-fructofuranose 6-phosphate(2-) <=> D-allulose-6-phosphate in the intracellular. MNXR37936_i (EC 5.1.3.-), encoded by MetaCyc_GJ8L_3780_MONOMER.
- D-allose-6-phosphate <=> D-allulose-6-phosphate in the intracellular. MNXR24157_i (EC 5.3.1.-), encoded by MetaCyc_GJ8L_3774_MONOMER.
- phosphate + propanoyl-CoA <=> CoA + propanoyl phosphate in the intracellular. MNXR62082_i (EC 2.3.1.-), encoded by MetaCyc_GJ8L_788_MONOMER.
- CoA + 3α,7α-dihydroxy-24-oxo-5β-cholestanoyl CoA <=> chenodeoxycholoyl-CoA + propanoyl-CoA in the intracellular. MNXR63834_i (EC 2.3.1.176), encoded by MetaCyc_GJ8L_186_MONOMER or MetaCyc_GJ8L_448_MONOMER.
- CoA + 3alpha,7alpha,12alpha-trihydroxy-24-oxo-5beta-cholestan-26-oyl-CoA(4-) <=> choloyl-CoA + propanoyl-CoA in the intracellular. MNXR61505_i (EC 2.3.1.176), encoded by MetaCyc_GJ8L_186_MONOMER or MetaCyc_GJ8L_448_MONOMER.
- isocitrate(3-) <=> citrate in the intracellular. citrate hydroxymutase (EC 4.2.1.3), encoded by acnA [CKO_01358] or CKO_RS09995 [CKO_02363] or acnB [CKO_03252].
- (2S)-2-isopropylmalate(2-) <=> (2R,3S)-3-isopropylmalate(2-) in the intracellular. 3-isopropylmalate dehydratase (EC 4.2.1.33), encoded by leuC [CKO_03306] or leuD [CKO_03307] or MetaCyc_GJ8L_3299_MONOMER or MetaCyc_GJ8L_3300_MONOMER.
- an AP(apurinic or apyrimidinic) site created by glycosylic bond cleavage <=> a damaged DNA (purine or pyrimidine) in the intracellular. MNXR24139_i (EC 3.2.2.23), encoded by MetaCyc_GJ8L_5074_MONOMER.
- H(+) + ADP + alpha-D-ribose 1,5-bisphosphate <=> alpha-D-ribose 1-phosphate(2-) + ATP in the intracellular. MNXR55873_i, no gene assigned.
- purine ribonucleoside + phosphate <=> alpha-D-ribose 1-phosphate(2-) + purine nucleobase in the intracellular. MNXR37237_i (EC 2.4.2.1), encoded by MetaCyc_GJ8L_389_MONOMER or MetaCyc_GJ8L_3400_MONOMER.
- a purine 2'-deoxyribonucleoside: + phosphate <=> purine nucleobase + 2-deoxy-alpha-D-ribose 1-phosphate(2-) in the intracellular. RXN-14029, encoded by MetaCyc_GJ8L_389_MONOMER or MetaCyc_GJ8L_3400_MONOMER.
- purine ribonucleoside + arsenate(2-) <=> ribose-1-arsenate + purine nucleobase in the intracellular. MNXR37677_i (EC 2.4.2.1), encoded by MetaCyc_GJ8L_389_MONOMER or MetaCyc_GJ8L_3400_MONOMER.
- H2O + adenosine 3',5'-bisphosphate <=> AMP + phosphate in the intracellular. Adenosine 3',5'-bisphosphate 3'-phosphohydrolase (EC 3.1.3.7), encoded by MetaCyc_GJ8L_3608_MONOMER.
- H2O + 2-deoxy-D-glucose 6-phosphate <=> phosphate + 2-deoxy-D-glucose in the intracellular. 2-Deoxy-D-glucose 6-phosphate phosphohydrolase (EC 3.1.3.68), encoded by MetaCyc_GJ8L_1749_MONOMER.
- H(+) + ADP + a protein-L-tyrosine phosphate <=> ATP + a [protein]-L-tyrosine in the intracellular. MNXR19561_i (EC 2.7.10.1, 2.7.10.2), encoded by MetaCyc_GJ8L_725_MONOMER.
- H2O + a protein-L-tyrosine phosphate <=> a [protein]-L-tyrosine + phosphate in the intracellular. MNXR20666_i (EC 3.1.3.48), encoded by MetaCyc_GJ8L_724_MONOMER.
- a cis-Δ3-decenoyl-[acp] <=> a trans-Δ2-decenoyl-[acp] in the intracellular. MNXR20037_i (EC 5.3.3.14), no gene assigned.
- double-stranded DNA <=> a 5' phosphodinucleotide + a 5'-phosphooligonucleotide in the intracellular. MNXR61645_i (EC 3.1.21.1), encoded by MetaCyc_GJ8L_181_MONOMER.
- double-stranded DNA <=> a 5'-phosphooligonucleotide in the intracellular. MNXR63859_i (EC 3.1.11.5), encoded by MetaCyc_GJ8L_4174_MONOMER or MetaCyc_GJ8L_4175_MONOMER or MetaCyc_GJ8L_4178_MONOMER.
- ATP + cob(I)yrinate a,c-diamide <=> adenosylcob(III)yrinate a,c-diamide + triphosphate(4-) in the intracellular. MNXR62102_i (EC 2.5.1.17), encoded by MetaCyc_GJ8L_1341_MONOMER or MetaCyc_GJ8L_2420_MONOMER.
- H2O + peptidoglycan D-alanyl-DAP crosslink <=> peptidoglycan tetrapeptide, glycan chain 1 + peptidoglycan tetrapeptide, glycan chain 2 in the intracellular. MNXR49853_i (EC 3.4.-.-), encoded by MetaCyc_GJ8L_660_MONOMER.
- H2O + sugar phosphate <=> sucrose + phosphate in the intracellular. Sugar-phosphate phosphohydrolase (EC 3.1.3.23), encoded by MetaCyc_GJ8L_44_MONOMER or MetaCyc_GJ8L_166_MONOMER.
- H2O + 2-O-(6-phospho-alpha-D-mannosyl)-D-glycerate <=> D-glycerate + D-mannopyranose 6-phosphate(2-) in the intracellular. 2-O-(6-phospho-alpha-D-mannosyl)-D-glycerate 6-phosphomannohydrolase (EC 3.2.1.170), encoded by MetaCyc_GJ8L_2408_MONOMER.
- 2 H(+) + N-ethylmaleimide <=> N-ethylsuccinimide in the intracellular. MNXR24195_i (EC 1.-.-.-), encoded by MetaCyc_GJ8L_1659_MONOMER.
- peptidylproline (ω = 180) <=> peptidylproline (ω = 0) in the intracellular. MNXR49336_i (EC 5.2.1.8), encoded by MetaCyc_GJ8L_2626_MONOMER or MetaCyc_GJ8L_2712_MONOMER or MetaCyc_GJ8L_3320_MONOMER or MetaCyc_GJ8L_3618_MONOMER or MetaCyc_GJ8L_4735_MONOMER or MetaCyc_GJ8L_4737_MONOMER or MetaCyc_GJ8L_4767_MONOMER.
- a DNA containing pyrimidine dimer + H2O <=> a DNA containing abasic site in the intracellular. MNXR61737_i (EC 3.2.2.17), encoded by MetaCyc_GJ8L_2980_MONOMER.
- a 3'-terminal unsaturated sugar + a 5'-phosphopolynucleotide <=> a DNA containing abasic site in the intracellular. MNXR20028_i (EC 4.2.99.18), encoded by MetaCyc_GJ8L_1642_MONOMER.
- H2O + 1,6-anhydro-N-acetyl-beta-muramate + ATP <=> H(+) + N-acetyl-beta-muramate 6-phosphate + ADP in the intracellular. ATP:1,6-anhydro-N-acetylmuramate 6-phosphotransferase (EC 2.7.1.170), encoded by MetaCyc_GJ8L_1649_MONOMER.
- (S)-4,5-dihydroxypentane-2,3-dione <=> (2R,4S)-2-methyl-2,4-dihydroxydihydrofuran-3-one in the intracellular. MNXR62124_i, no gene assigned.
- H2O + (2R,4S)-2-methyl-2,4-dihydroxydihydrofuran-3-one <=> (2R,4S)-2-methyltetrahydrofuran-2,3,3,4-tetrol in the intracellular. MNXR62125_i, no gene assigned.
- an AP(apurinic or apyrimidinic) site created by glycosylic bond cleavage <=> AP site removed from DNA in the intracellular. MNXR19648_i (EC 3.1.21.2), encoded by MetaCyc_GJ8L_625_MONOMER.
- a peptidoglycan polymer <=> a peptidoglycan polymer with GlcNAc end + a peptidoglycan polymer with 1,6-anhydromuropeptide end in the intracellular. MNXR24217_i (EC 3.2.1.-), encoded by MetaCyc_GJ8L_2964_MONOMER or MetaCyc_GJ8L_3387_MONOMER or MetaCyc_GJ8L_4045_MONOMER or MetaCyc_GJ8L_4168_MONOMER.
- D-lyxose <=> D-ribulose in the intracellular. MNXR61924_i (EC 5.3.1.3), encoded by MetaCyc_GJ8L_4151_MONOMER.
- H(+) + D-ribulose 5-phosphate(2-) + ADP <=> ATP + D-ribulose in the intracellular. MNXR4586_i (EC 2.7.1.16, 2.7.1.47), no gene assigned.
- H(+) + dTDP + alpha-D-FucNAc4-(1->4)-beta-D-ManNAcA-(1->4)-D-GlcNAc-undecaprenyl diphosphate <=> beta-D-ManNAcA-(1->4)-alpha-D-GlcNAc-1-diphospho-ditrans,octacis-undecaprenol + dTDP-4-acetamido-4,6-dideoxy-D-galactose in the intracellular. MNXR61951_i (EC 2.4.1.-), encoded by MetaCyc_GJ8L_134_MONOMER.
- sedoheptulose 7-phosphate(2-) <=> D-glycero-D-manno-heptose 7-phosphate in the intracellular. D-glycero-beta-D-manno-heptose-7-phosphate aldose-ketose-isomerase (EC 5.3.1.28), encoded by MetaCyc_GJ8L_2956_MONOMER.
- H(+) + D-glycero-beta-D-manno-heptose 1,7-bisphosphate + ADP <=> D-glycero-D-manno-heptose 7-phosphate + ATP in the intracellular. MNXR58824_i (EC 2.7.1.167), encoded by MetaCyc_GJ8L_4424_MONOMER.
- H(+) + H2O + N-methylmyosmine <=> H(+) + pseudooxynicotine in the intracellular. MNXR62778_i, no gene assigned.
- a tRNA pseudouridine13 <=> a tRNA uridine13 in the intracellular. MNXR9192_i (EC 5.4.99.27), encoded by MetaCyc_GJ8L_4136_MONOMER.
- a tRNA pseudouridine32 <=> a tRNA uridine32 in the intracellular. MNXR9193_i (EC 5.4.99.28), encoded by MetaCyc_GJ8L_4136_MONOMER.
- a tRNA pseudouridine55 <=> a tRNA uridine55 in the intracellular. MNXR9190_i (EC 5.4.99.25), encoded by MetaCyc_GJ8L_4136_MONOMER.
- H(+) + serine zwitterion + phosphate <=> H(+) + O-phosphonatooxyserine(2-) + H2O in the intracellular. MNXR56429_i (EC 3.1.3.3), encoded by MetaCyc_GJ8L_3393_MONOMER.
- ATP + double-stranded DNA <=> a negatively supercoiled DNA + ADP + phosphate in the intracellular. MNXR61838_i (EC 5.99.1.3), encoded by MetaCyc_GJ8L_45_MONOMER or MetaCyc_GJ8L_543_MONOMER.
- a negatively supercoiled DNA <=> a relaxed DNA in the intracellular. MNXR20040_i (EC 5.99.1.2), encoded by MetaCyc_GJ8L_1348_MONOMER or MetaCyc_GJ8L_1787_MONOMER or MetaCyc_GJ8L_4398_MONOMER or MetaCyc_GJ8L_4408_MONOMER.
- a tRNA pseudouridine65 <=> a tRNA uridine65 in the intracellular. MNXR9191_i (EC 5.4.99.26), encoded by MetaCyc_GJ8L_4136_MONOMER.
- H2O + 5-chloro-4-hydroxy-2-oxopentanoate <=> 5-chloro-5-deoxy-D-ribonate in the intracellular. MNXR21669_i (EC 4.2.1.-), encoded by MetaCyc_GJ8L_110_MONOMER.
- AMP + RNase II substrate with no poly-A tail <=> RNase II poly-A substrate mRNA in the intracellular. MNXR24324_i (EC 3.1.13.1), encoded by MetaCyc_GJ8L_522_MONOMER or MetaCyc_GJ8L_1369_MONOMER or MetaCyc_GJ8L_1661_MONOMER or MetaCyc_GJ8L_4641_MONOMER.
- H2O + crotonobetainyl-CoA <=> L-carnitinyl-CoA in the intracellular. MNXR61895_i (EC 4.2.1.-), encoded by MetaCyc_GJ8L_3340_MONOMER.
- H2O + benzyl benzoate <=> H(+) + benzoate + benzyl alcohol in the intracellular. MNXR21353_i, no gene assigned.
- H2O + benzoyl-CoA <=> H(+) + CoA + benzoate in the intracellular. MNXR9766_i (EC 3.1.2.23), no gene assigned.
- CoA + benzyl benzoate <=> benzoyl-CoA + benzyl alcohol in the intracellular. benzoyl-CoA:benzyl alcohol O-benzoyltransferase (EC 2.3.1.196), no gene assigned.
- aldehydo-D-xylose <=> D-xylulose in the intracellular. MNXR32942_i (EC 5.3.1.5), encoded by MetaCyc_GJ8L_5003_MONOMER.
- H(+) + D-xylulose 5-phosphate(2-) + ADP <=> ATP + D-xylulose in the intracellular. MNXR5372_i (EC 2.7.1.17), encoded by MetaCyc_GJ8L_5002_MONOMER.
- Leu-tRNA(Leu) + protein polypeptide chain <=> L-leucyl-protein + polynucleotide in the intracellular. L-Leucyl-tRNA:protein leucyltransferase (EC 2.3.2.6), encoded by MetaCyc_GJ8L_2184_MONOMER.
- polynucleotide <=> tRNA containing 5,6-dihydrouridine in the intracellular. MNXR63853_i, encoded by MetaCyc_GJ8L_655_MONOMER or MetaCyc_GJ8L_3854_MONOMER or MetaCyc_GJ8L_4658_MONOMER.
- H2O + N-substituted aminoacyl-tRNA <=> an N-substituted amino acid + polynucleotide in the intracellular. MNXR61873_i (EC 3.1.1.29), encoded by MetaCyc_GJ8L_1256_MONOMER.
- H(+) + H2O + guanidine + (S)-1-pyrroline-5-carboxylate <=> H(+) + N(omega)-hydroxyarginine in the intracellular. MNXR9565_i (EC 1.14.11.34), no gene assigned.
- 3-methyladenine + a DNA containing a purinic site <=> a DNA with alkylated adenine + H2O in the intracellular. MNXR24216_i (EC 3.2.2.20), encoded by MetaCyc_GJ8L_4981_MONOMER.
- 2 H(+) + (E)-cinnamoyl-CoA(4-) <=> 3-phenylpropionyl-CoA in the intracellular. MNXR62091_i, no gene assigned.
- a DNA containing 6-O-methylguanine + peptidyl-cysteine <=> DNA (without 6-O-methylguanine) + a protein-S-methyl-L-cysteine in the intracellular. MNXR61487_i (EC 2.1.1.63), encoded by MetaCyc_GJ8L_1407_MONOMER.
- H(+) + L-xylulose 5-phosphate(2-) + ADP <=> L(or D)-ribulose + ATP in the intracellular. MNXR62122_i (EC 2.7.1.16), encoded by MetaCyc_GJ8L_3312_MONOMER.
- H(+) + ADP + L-ribulose 5-phosphate(2-) <=> ATP + L-ribulose in the intracellular. MNXR5448_i (EC 2.7.1.16), no gene assigned.
- L-ribulose <=> L-arabinopyranose in the intracellular. MNXR5440_i (EC 5.3.1.4), encoded by MetaCyc_GJ8L_3313_MONOMER.
- a C terminal 32 aminoacid peptide + a large subunit of hydrogenase 3 <=> a precursor of large subunit of hydrogenase 3 + H2O in the intracellular. MNXR63865_i (EC 3.4.23.51), encoded by MetaCyc_GJ8L_4062_MONOMER.
- (S)-4,5-dihydroxypentane-2,3-dione <=> (2S,4S)-2-methyl-2,4-dihydroxydihydrofuran-3-one in the intracellular. MNXR20792_i, no gene assigned.
- H2O + (2S,4S)-2-methyl-2,4-dihydroxydihydrofuran-3-one <=> (2S,4S)-2-methyl-2,3,3,4-tetrahydroxytetrahydrofuran in the intracellular. MNXR20794_i, no gene assigned.
- ethanol + phosphate <=> ethyl phosphate(2-) + H2O in the intracellular. MNXR23435_i (EC 3.1.3.1), encoded by MetaCyc_GJ8L_2781_MONOMER.
- H(+) + ADP + an N-acyl-D-mannosamine 6-phosphate <=> ATP + an N-acyl-D-mannosamine in the intracellular. MNXR20574_i (EC 2.7.1.60), encoded by MetaCyc_GJ8L_4611_MONOMER.
- 2-Hydroxy-2,4-pentadienoate <=> (3Z)-2-oxopent-3-enoate in the intracellular. MNXR63002_i, no gene assigned.
- H(+) + 3-isopropenyl-6-oxoheptanoate <=> 7-hydroxy-4-isopropenyl-7-methyloxepan-2-one in the intracellular. MNXR24096_i (EC 1.14.13.105), no gene assigned.
- H2O + 1D-myo-inositol (2) monophosphate <=> myo-inositol + phosphate in the intracellular. MNXR63326_i, no gene assigned.
- myo-inositol + phosphate <=> 1D-myo-inositol (5)-monophosphate + H2O in the intracellular. MNXR62244_i (EC 3.1.3.25), encoded by MetaCyc_GJ8L_2046_MONOMER.
- H2O + 1D-myo-inositol 6-phosphate(2-) <=> myo-inositol + phosphate in the intracellular. MNXR58022_i (EC 3.1.3.25), encoded by MetaCyc_GJ8L_2046_MONOMER.
- H2O + myo-inositol monophosphate <=> myo-inositol + phosphate in the intracellular. MNXR37344_i (EC 3.1.3.25), encoded by MetaCyc_GJ8L_2046_MONOMER.
- 2-acylglycerol <=> a monoacylglycerol in the intracellular. MNXR63184_i, no gene assigned.
- an epoxyqueuosine34 in tRNA <=> queuosine at position 34 of a tRNA in the intracellular. MNXR49556_i, encoded by MetaCyc_GJ8L_3662_MONOMER.
- 2,3-diketogulonate <=> 2-carboxy-L-xylonolactone in the intracellular. MNXR22398_i, no gene assigned.
- H2O + 2-carboxy-L-xylonolactone <=> H(+) + 2-carboxy-L-threo-pentonate in the intracellular. MNXR22399_i, no gene assigned.
- GlcNAc-1,6-anhMurNAc-L-Ala-γ-D-Glu-DAP-D-Ala + H2O <=> N-acetyl-β-D-glucosamine(anhydrous)-N-acetylmuramate + L-alanyl-gamma-D-glutamyl-meso-diaminopimelate-D-alanine in the intracellular. MNXR24228_i (EC 3.5.1.28), encoded by MetaCyc_GJ8L_351_MONOMER or MetaCyc_GJ8L_3259_MONOMER or MetaCyc_GJ8L_3659_MONOMER or MetaCyc_GJ8L_4045_MONOMER.
- N-acetyl-beta-D-glucosamine + 1,6-anhydro-N-acetyl-beta-muramate <=> N-acetyl-β-D-glucosamine(anhydrous)-N-acetylmuramate + H2O in the intracellular. MNXR63890_i (EC 3.2.1.52), encoded by MetaCyc_GJ8L_1946_MONOMER.
- D-arabinose 5-phosphate <=> D-ribulose 5-phosphate(2-) in the intracellular. D-arabinose-5-phosphate aldose-ketose-isomerase (EC 5.3.1.13), encoded by MetaCyc_GJ8L_4052_MONOMER or MetaCyc_GJ8L_4586_MONOMER.
- a DNA segment <=> a DNA segment in reverse orientation in the intracellular. MNXR24194_i (EC 5.99.1.-), encoded by MetaCyc_GJ8L_4040_MONOMER.
- H2O + phosphatidylglycerophosphate (1-octadecenoyl(9Z), 2-palmitoyl) <=> phosphate + 1-18:1-2-16:0-phosphatidylglycerol in the intracellular. MNXR62919_i (EC 3.1.3.27), encoded by MetaCyc_GJ8L_1358_MONOMER or MetaCyc_GJ8L_2736_MONOMER.
- cyclic- 3,4-O-oxalyl-L-threonate <=> cyclic-2,3-O-oxalyl-L-threonate in the intracellular. MNXR22400_i, no gene assigned.
- (6R)-5,10-methenyltetrahydrofolate + ADP + phosphate <=> (6S)-5-formyltetrahydrofolate(2-) + ATP in the intracellular. MNXR2316_i (EC 6.3.3.2), encoded by MetaCyc_GJ8L_4263_MONOMER.
- a tRNA pseudouridine38-40 <=> a tRNA uridine38-40 in the intracellular. MNXR48354_i (EC 5.4.99.12), encoded by MetaCyc_GJ8L_468_MONOMER or MetaCyc_GJ8L_3317_MONOMER or MetaCyc_GJ8L_4096_MONOMER or MetaCyc_GJ8L_4136_MONOMER or MetaCyc_GJ8L_4551_MONOMER.
- H2O + 3-trans,5-cis-tetradecadienoyl-CoA <=> H(+) + CoA + 3-trans,5-cis-tetradecadienoate in the intracellular. MNXR63918_i (EC 3.1.2.-), encoded by MetaCyc_GJ8L_2699_MONOMER.
- a 23S rRNA pseudouridine746 <=> a 23S rRNA uridine746 in the intracellular. MNXR9194_i (EC 5.4.99.29), encoded by MetaCyc_GJ8L_3889_MONOMER or MetaCyc_GJ8L_3907_MONOMER.
- D-galacturonate <=> D-tagaturonate in the intracellular. MNXR2850_i (EC 5.3.1.12), encoded by MetaCyc_GJ8L_4480_MONOMER.
- beta-D-glucose 1-phosphate(2-) <=> alpha-D-glucose 1-phosphate(2-) in the intracellular. MNXR37313_i, no gene assigned.
- H2O + Asn-tRNA(Asn) <=> 2 H(+) + L-asparagine zwitterion + tRNA(Asn) in the intracellular. MNXR62606_i (EC 3.1.1.29), encoded by MetaCyc_GJ8L_1256_MONOMER.
- a 23S rRNA pseudouridine1911/1915/1917 <=> a 23S rRNA uridine1911/1915/1917 in the intracellular. MNXR21744_i (EC 5.4.99.23), encoded by MetaCyc_GJ8L_3889_MONOMER or MetaCyc_GJ8L_3907_MONOMER.
- a 23S rRNA pseudouridine2457 <=> a 23S rRNA uridine2457 in the intracellular. MNXR9197_i (EC 5.4.99.20), encoded by MetaCyc_GJ8L_3889_MONOMER or MetaCyc_GJ8L_3907_MONOMER.
- a 23S rRNA pseudouridine955/2504/2580 <=> a 23S rRNA uridine955/2504/2580 in the intracellular. MNXR21745_i (EC 5.4.99.24), encoded by MetaCyc_GJ8L_1971_MONOMER or MetaCyc_GJ8L_3889_MONOMER or MetaCyc_GJ8L_3907_MONOMER.
- single-stranded DNA <=> a short RNA Segment in the intracellular. MNXR63873_i (EC 2.7.7.-), encoded by MetaCyc_GJ8L_4451_MONOMER.
- a 23S rRNA pseudouridine2604 <=> a uridine2604 in 23S rRNA in the intracellular. MNXR9198_i (EC 5.4.99.21), encoded by MetaCyc_GJ8L_3889_MONOMER or MetaCyc_GJ8L_3907_MONOMER.
- a pseudouridine2605 in 23S rRNA <=> a 23S rRNA uridine2605 in the intracellular. MNXR9199_i (EC 5.4.99.22), encoded by MetaCyc_GJ8L_3889_MONOMER or MetaCyc_GJ8L_3907_MONOMER.
- CMP + H2O <=> cytidine + phosphate in the intracellular. RXN-14026, encoded by MetaCyc_GJ8L_2662_MONOMER.
- a phosphorylated isocitrate dehydrogenase + ADP <=> an isocitrate dehydrogenase + ATP in the intracellular. MNXR20632_i (EC 2.7.11.5), encoded by MetaCyc_GJ8L_3895_MONOMER.
- H(+) + D-hexose 6-phosphate + ADP <=> D-hexose + ATP in the intracellular. ATP:D-hexose 6-phosphotransferase (EC 2.7.1.1), encoded by MetaCyc_GJ8L_412_MONOMER.
- DNA combined with exogenous DNA to form a recombinational junction <=> resolution of recombinational junction formation of two intact strands in the intracellular. MNXR19655_i (EC 3.1.22.4), encoded by MetaCyc_GJ8L_1095_MONOMER.
- cleaved repressor LexA <=> repressor LexA in the intracellular. MNXR19906_i (EC 3.4.21.88), encoded by MetaCyc_GJ8L_3863_MONOMER.
- trehalose-cis-keto-mono-mycolate + phosphate <=> 6-O-cis-keto-mycolyl-trehalose-6-phosphate + H2O in the intracellular. MNXR24435_i (EC 3.1.3.12), encoded by MetaCyc_GJ8L_1050_MONOMER.
- ferric (2,3-dihydroxybenzoylserine)3 <=> ferric enterobactin + H2O in the intracellular. MNXR24355_i, encoded by MetaCyc_GJ8L_2570_MONOMER.
- alpha,alpha'-trehalose 6-mycolate + phosphate <=> 6-O-mycolyl-trehalose-6-phosphate + H2O in the intracellular. MNXR24432_i (EC 3.1.3.12), encoded by MetaCyc_GJ8L_1050_MONOMER.
- 3 H2O + enterobactin <=> 3 H(+) + 3 N-(2,3-dihydroxybenzoyl)-L-serinate in the intracellular. MNXR1900_i, encoded by MetaCyc_GJ8L_2570_MONOMER.
- trehalose-trans-methoxy-mono-mycolate + phosphate <=> 6-O-trans-methoxy-mycolyl-trehalose-6-phosphate + H2O in the intracellular. MNXR24434_i (EC 3.1.3.12), encoded by MetaCyc_GJ8L_1050_MONOMER.
- an N-acetyl-β-D-hexosaminide + H2O <=> an N-acetyl-β-D-hexosamine + A in the intracellular. MNXR61712_i (EC 3.2.1.52), encoded by MetaCyc_GJ8L_1946_MONOMER.
- A + alpha-D-mannose <=> H2O + alpha-D-mannoside in the intracellular. MNXR61702_i (EC 3.2.1.24), encoded by MetaCyc_GJ8L_2408_MONOMER.
- trehalose-trans-keto-mono-mycolate + phosphate <=> 6-O-trans-keto-mycolyl-trehalose-6-phosphate + H2O in the intracellular. MNXR24436_i (EC 3.1.3.12), encoded by MetaCyc_GJ8L_1050_MONOMER.
- H2O + an N-acetyl-D-galactosalaminyl-[glycoprotein] <=> Polysaccharide + N-acetyl-beta-D-galactosamine in the intracellular. MNXR62415_i (EC 3.2.1.52), encoded by MetaCyc_GJ8L_1946_MONOMER.
- trehalose-cis-methoxy-mono-mycolate + phosphate <=> 6-O-cis-methoxy-mycolyl-trehalose-6-phosphate + H2O in the intracellular. MNXR24433_i (EC 3.1.3.12), encoded by MetaCyc_GJ8L_1050_MONOMER.
- ATP + protein polypeptide chain <=> a phosphoprotein + ADP in the intracellular. ATP:protein phosphotransferase (EC 2.7.1.13, 2.7.11.1, 2.7.11.10, 2.7.11.11, 2.7.11.12, 2.7.11.13, 2.7.11.17, 2.7.11.21, 2.7.11.22, 2.7.11.24, 2.7.11.25, 2.7.11.30, 2.7.11.8, 2.7.11.9, 2.7.12.1, 2.7.12.2), encoded by MetaCyc_GJ8L_3148_MONOMER.
- a protein with correct disulfide bonds <=> a protein with incorrect disulfide bonds in the intracellular. MNXR20038_i (EC 5.3.4.1), encoded by MetaCyc_GJ8L_2548_MONOMER or MetaCyc_GJ8L_3147_MONOMER.
- H2O + beta-D-GlcpNAc-(1->4)-beta-D-GlcpNAc-(1->4)-beta-D-GlcpNAc <=> N-acetyl-D-glucosamine + N,N'-diacetylchitobiose in the intracellular. MNXR62645_i (EC 3.2.1.52), encoded by MetaCyc_GJ8L_1946_MONOMER.
- H(+) + N-acetyl-D-glucosamine 6-phosphate + ADP <=> N-acetyl-beta-D-glucosamine + ATP in the intracellular. MNXR20567_i (EC 2.7.1.59), encoded by MetaCyc_GJ8L_1929_MONOMER.
- H(+) + an aminated amine donor + vanillin <=> vanillylamine + a deaminated amine donor in the intracellular. MNXR63637_i (EC 2.6.1.-), encoded by MetaCyc_GJ8L_2552_MONOMER.
- 3-trans,5-cis-tetradecadienoyl-CoA <=> 2-trans,5-cis-tetradecadienoyl-CoA in the intracellular. MNXR63919_i, no gene assigned.
- H2O + 2-trans,5-cis-tetradecadienoyl-CoA <=> 3-hydroxy-5-cis-tetradecenoyl-CoA in the intracellular. MNXR24269_i, no gene assigned.
- H(+) + D-allose-6-phosphate + ADP <=> ATP + beta-D-allose in the intracellular. MNXR61867_i (EC 2.7.1.55), encoded by MetaCyc_GJ8L_3781_MONOMER.
- H(+) + GMP(3-) + adenosylcobalamin 5'-phosphate <=> adenosylcobinamide-GDP + alpha-ribazole 5'-phosphate(2-) in the intracellular. MNXR11325_i (EC 2.7.8.26), encoded by MetaCyc_GJ8L_820_MONOMER.
- ADP + single-stranded DNA + phosphate <=> a supercoiled duplex DNA + ATP in the intracellular. MNXR63871_i, encoded by MetaCyc_GJ8L_160_MONOMER or MetaCyc_GJ8L_2325_MONOMER or MetaCyc_GJ8L_3850_MONOMER or MetaCyc_GJ8L_5091_MONOMER.
- H2O + adenosylcobalamin 5'-phosphate <=> adenosylcobalamin + phosphate in the intracellular. MNXR9339_i (EC 3.1.3.73), encoded by MetaCyc_GJ8L_2512_MONOMER.
- H(+) + a purine diphosphate + adenosylcobinamide phosphate(1-) <=> a purine triphosphate + adenosylcobinamide in the intracellular. MNXR61609_i (EC 2.7.1.156), encoded by MetaCyc_GJ8L_819_MONOMER.
- (Z)-but-2-ene-1,2,3-tricarboxylate <=> trans-2-methylaconitate in the intracellular. MNXR23552_i, no gene assigned.
- glycine + L-tyrosine zwitterion + L-aspartate(1-) + L-lysinium(1+) + L-threonine zwitterion + L-isoleucine zwitterion + L-leucine zwitterion + L-valine zwitterion + L-argininium(1+) + L-asparagine zwitterion + glutamate(1-) + L-glutamine zwitterion + L-proline + L-histidine zwitterion + L-alanine zwitterion + L-serine + L-cysteine zwitterion + L-methionine zwitterion + L-phenylalanine + L-tryptophan zwitterion + AMP + GMP(3-) + CMP + UMP(2-) + dAMP + dGMP(2-) + dCMP(2-) + dTMP + glycogen + ATP => ADP + phosphate + biomass in the biomass. BIOMASS_REACTION, no gene assigned.
- H(+) + 5-(methylsulfanyl)-2,3-dioxopentyl phosphate(2-) <=> 5-(methylsulfanyl)-2,3-dioxopentyl phosphate(2-) in the intracellular. MNXR20759_i (EC 5.3.2.5), encoded by MetaCyc_GJ8L_3963_MONOMER.
- polypeptide <=> 2 polypeptide in the intracellular. MNXR19827_i (EC 3.4.11.-, 3.4.11.2, 3.4.21.-), encoded by MetaCyc_GJ8L_3199_MONOMER or MetaCyc_GJ8L_4625_MONOMER or MetaCyc_GJ8L_4626_MONOMER or MetaCyc_GJ8L_2126_MONOMER.
- ATP + long chain polyphosphate <=> long chain polyphosphate + ADP in the intracellular. MNXR20651_i (EC 2.7.4.1), encoded by MetaCyc_GJ8L_287_MONOMER.
- H2O + long chain polyphosphate <=> long chain polyphosphate + phosphate in the intracellular. MNXR20341_i (EC 3.6.1.11), encoded by MetaCyc_GJ8L_286_MONOMER.